Microbial metabolism in diverse environments - Cordyceps militaris (part 2 of 2)
KEGG pathway cmt01120
Organism: Cordyceps militaris (Eukaryotes > Fungi > Ascomycetes > Sordariomycetes)
Genes are placed on KEGG's reference pathway by orthology. The organism may not use every step.

## Further reactions
  5-Aminolevulinate <=> Porphobilinogen. 2 5-Aminolevulinate <=> Porphobilinogen + 2 H2O (R00036, EC 4.2.1.24). Catalysed by porphobilinogen synthase: CCM_00935.
  Porphobilinogen <=> Hydroxymethylbilane. 4 Porphobilinogen + H2O <=> Hydroxymethylbilane + 4 Ammonia (R00084, EC 2.5.1.61). Catalysed by hydroxymethylbilane synthase: CCM_01870, CCM_09407.
  Hydroxymethylbilane <=> Uroporphyrinogen III. Hydroxymethylbilane <=> Uroporphyrinogen III + H2O (R03165, EC 4.2.1.75). Catalysed by uroporphyrinogen-III synthase: CCM_01233.
  Uroporphyrinogen III <=> Precorrin 2. 2 S-Adenosyl-L-methionine + Uroporphyrinogen III <=> 2 S-Adenosyl-L-homocysteine + Precorrin 2 (R03194, EC 2.1.1.107). Catalysed by uroporphyrin-III C-methyltransferase: CCM_00963.
  Precorrin 2 <=> Sirohydrochlorin. Precorrin 2 + NAD+ <=> Sirohydrochlorin + NADH + H+ (R03947, EC 1.3.1.76). Catalysed by precorrin-2 dehydrogenase / sirohydrochlorin ferrochelatase: CCM_04648.
  Isocitrate <=> Glyoxylate. Isocitrate <=> Succinate + Glyoxylate (R00479, EC 4.1.3.1). Catalysed by isocitrate/methylisocitrate lyase: CCM_05551, CCM_05661.
  Isocitrate <=> 2-Oxoglutarate. Isocitrate + NAD+ <=> 2-Oxoglutarate + CO2 + NADH + H+ (R00709, EC 1.1.1.41). Catalysed by isocitrate dehydrogenase (NAD+): CCM_00814, CCM_04171.
  3-Phospho-D-glycerate <=> 3-Phosphonooxypyruvate. 3-Phospho-D-glycerate + NAD+ <=> 3-Phosphonooxypyruvate + NADH + H+ (R01513, EC 1.1.1.95). Catalysed by D-3-phosphoglycerate dehydrogenase / 2-oxoglutarate reductase: CCM_03938, CCM_05096.
  D-Ribose 5-phosphate <=> 5-Phospho-alpha-D-ribose 1-diphosphate. ATP + D-Ribose 5-phosphate <=> AMP + 5-Phospho-alpha-D-ribose 1-diphosphate (R01049, EC 2.7.6.1). Catalysed by ribose-phosphate pyrophosphokinase: CCM_00434, CCM_02500, CCM_04665.
  L-Pipecolate <=> (S)-2,3,4,5-Tetrahydropyridine-2-carboxylate. L-Pipecolate + Oxygen <=> (S)-2,3,4,5-Tetrahydropyridine-2-carboxylate + Hydrogen peroxide (R02204, EC 1.5.3.7). Catalysed by sarcosine oxidase / L-pipecolate oxidase: CCM_00374, CCM_04511, CCM_04603, CCM_04974, CCM_05950.
  Hydrogen sulfide + O-Acetyl-L-serine <=> Acetate + L-Cysteine. O-Acetyl-L-serine + Hydrogen sulfide <=> L-Cysteine + Acetate (R00897, EC 2.5.1.47). Catalysed by cysteine synthase: CCM_01476, CCM_05473; O-acetylhomoserine/O-acetylserine sulfhydrylase: CCM_03055, CCM_08891.
  L-Serine <=> 5,10-Methylenetetrahydromethanopterin. L-Serine + 5,6,7,8-Tetrahydromethanopterin <=> 5,10-Methylenetetrahydromethanopterin + Glycine + H2O (R09099, EC 2.1.2.1). Catalysed by glycine hydroxymethyltransferase: CCM_00764, CCM_01317.
  2-Phospho-D-glycerate <=> 3-Phospho-D-glycerate (R01518, EC 5.4.2.12). Catalysed by 2,3-bisphosphoglycerate-independent phosphoglycerate mutase: CCM_01016.
  alpha-D-Glucose 6-phosphate <=> beta-D-Fructose 6-phosphate (R02740, EC 5.3.1.9). Catalysed by glucose-6-phosphate isomerase: CCM_09292.
  Phenylacetic acid <=> 2-Hydroxyphenylacetate. Phenylacetic acid + [Reduced NADPH---hemoprotein reductase] + Oxygen <=> 2-Hydroxyphenylacetate + [Oxidized NADPH---hemoprotein reductase] + H2O (R05487, EC 1.14.14.54). Catalysed by phenylacetate 2-hydroxylase: CCM_02553.
  Homogentisate <=> 4-Maleylacetoacetate. Homogentisate + Oxygen <=> 4-Maleylacetoacetate (R02519, EC 1.13.11.5). Catalysed by homogentisate 1,2-dioxygenase: CCM_03401, CCM_04397.
  4-Maleylacetoacetate <=> 4-Fumarylacetoacetate (R03181, EC 5.2.1.2). Catalysed by maleylacetoacetate isomerase: CCM_00183, CCM_06450.
  2,5-Dihydroxybenzoate <=> Maleylpyruvate. 2,5-Dihydroxybenzoate + Oxygen <=> Maleylpyruvate (R02656, EC 1.13.11.4). Catalysed by gentisate 1,2-dioxygenase: CCM_00823.
  3-Fumarylpyruvate <=> Fumarate + Pyruvate. 3-Fumarylpyruvate + H2O <=> Fumarate + Pyruvate (R01085, EC 3.7.1.5). Catalysed by acylpyruvate hydrolase: CCM_02220.
  Benzoate <=> 4-Hydroxybenzoate. Benzoate + [Reduced NADPH---hemoprotein reductase] + Oxygen <=> 4-Hydroxybenzoate + [Oxidized NADPH---hemoprotein reductase] + H2O (R01295, EC 1.14.14.92). Catalysed by benzoate 4-monooxygenase: CCM_08604.
  Formate <=> CO2. Formate + NAD+ <=> H+ + CO2 + NADH (R00519, EC 1.17.1.9). Catalysed by formate dehydrogenase: CCM_03045.
  2,3-Dihydroxybenzoate <=> Catechol. 2,3-Dihydroxybenzoate <=> Catechol + CO2 (R00821, EC 4.1.1.46). Catalysed by 2,3-dihydroxybenzoate decarboxylase: CCM_08209.
  S-(Hydroxymethyl)glutathione <=> S-Formylglutathione. S-(Hydroxymethyl)glutathione + NAD+ <=> S-Formylglutathione + NADH + H+ (R06983, EC 1.1.1.284). Catalysed by S-(hydroxymethyl)glutathione dehydrogenase / alcohol dehydrogenase: CCM_09050.
  S-Formylglutathione <=> Formate. S-Formylglutathione + H2O <=> Formate + Glutathione (R00527, EC 3.1.2.12). Catalysed by S-formylglutathione hydrolase: CCM_01542.
  5-Methyltetrahydrofolate <=> 5,10-Methylenetetrahydrofolate. 5-Methyltetrahydrofolate + NADP+ <=> 5,10-Methylenetetrahydrofolate + NADPH + H+ (R01224, EC 1.5.1.53). Catalysed by methylenetetrahydrofolate reductase (NADPH): CCM_04157, CCM_05621.
  D-Gluconic acid <=> 6-Phospho-D-gluconate. ATP + D-Gluconic acid <=> ADP + 6-Phospho-D-gluconate (R01737, EC 2.7.1.12). Catalysed by gluconokinase: CCM_01692, CCM_05895.
  2-Dehydro-3-deoxy-D-gluconate <=> (4S)-4,6-Dihydroxy-2,5-dioxohexanoate. 2-Dehydro-3-deoxy-D-gluconate + NAD+ <=> (4S)-4,6-Dihydroxy-2,5-dioxohexanoate + NADH + H+ (R01542, EC 1.1.1.127). Catalysed by 2-dehydro-3-deoxy-D-gluconate 5-dehydrogenase: CCM_06562.
  L-Aspartate 4-semialdehyde <=> (2S,4S)-4-Hydroxy-2,3,4,5-tetrahydrodipicolinate. L-Aspartate 4-semialdehyde + Pyruvate <=> (2S,4S)-4-Hydroxy-2,3,4,5-tetrahydrodipicolinate + H2O (R10147, EC 4.3.3.7). Catalysed by 4-hydroxy-tetrahydrodipicolinate synthase: CCM_08247.
  Xanthine <=> Urate. Xanthine + NAD+ + H2O <=> Urate + NADH + H+ (R02103, EC 1.17.1.4). Catalysed by xanthine dehydrogenase/oxidase: CCM_08980.
  Urate <=> 5-Hydroxyisourate. Urate + Oxygen + H2O <=> 5-Hydroxyisourate + Hydrogen peroxide (R02106, EC 1.7.3.3). Catalysed by urate oxidase: CCM_09432.
  5-Hydroxyisourate <=> 5-Hydroxy-2-oxo-4-ureido-2,5-dihydro-1H-imidazole-5-carboxylate. 5-Hydroxyisourate + H2O <=> 5-Hydroxy-2-oxo-4-ureido-2,5-dihydro-1H-imidazole-5-carboxylate (R06601, EC 3.5.2.17). Catalysed by 5-hydroxyisourate hydrolase: CCM_08140.
  (S)-Allantoin <=> Allantoate. (S)-Allantoin + H2O <=> Allantoate (R02425, EC 3.5.2.5). Catalysed by allantoinase: CCM_00497.
  Allantoate <=> (S)-Ureidoglycolate + Urea. Allantoate + H2O <=> (S)-Ureidoglycolate + Urea (R02422, EC 3.5.3.4). Catalysed by allantoicase: CCM_09208.
  Urea <=> HCO3- + Ammonia. Urea + 2 H2O <=> HCO3- + 2 Ammonia (R13420, EC 3.5.1.5). Catalysed by urease: CCM_00096.
  Ammonia <=> L-Glutamine. ATP + L-Glutamate + Ammonia <=> ADP + Orthophosphate + L-Glutamine (R00253, EC 6.3.1.2). Catalysed by glutamine synthetase: CCM_05697, CCM_08119.
  1,3,7-Trimethyluric acid <=> 3,6,8-Trimethylallantoin. 1,3,7-Trimethyluric acid + Oxygen + 2 H2O <=> 3,6,8-Trimethylallantoin + CO2 + Hydrogen peroxide (R07981, EC 1.7.3.3). Catalysed by urate oxidase: CCM_09432.
  Acrylic acid <=> Acrylamide. Acrylic acid + Ammonia <=> Acrylamide + H2O (R05551, EC 3.5.1.4). Catalysed by amidase: CCM_00480, CCM_01319, CCM_01432, CCM_01700, CCM_01973, CCM_02581, CCM_02618, CCM_03629, CCM_06767, CCM_07350, CCM_08353, CCM_08921, CCM_09375, CCM_09530.
  Sulfate <=> Adenylyl sulfate. ADP + Sulfate <=> Orthophosphate + Adenylyl sulfate (R00530, EC 2.7.7.5). Catalysed by sulfate adenylyltransferase (ADP) / ATP adenylyltransferase: CCM_02754.
  3'-Phosphoadenylyl sulfate <=> Adenylyl sulfate. 3'-Phosphoadenylyl sulfate + H2O <=> Adenylyl sulfate + Orthophosphate (R00508, EC 3.1.3.7). Catalysed by 3'(2'), 5'-bisphosphate nucleotidase: CCM_02127, CCM_03264, CCM_04056.
  Sulfite <=> Sulfate. Sulfite + Oxygen + H2O <=> Sulfate + Hydrogen peroxide (R00533, EC 1.8.3.1). Catalysed by sulfite oxidase: CCM_06046.
  O-Succinyl-L-homoserine + Hydrogen sulfide <=> L-Homocysteine + Succinate (R01288, EC 2.5.1.48). Catalysed by cystathionine gamma-synthase: CCM_01210, CCM_08893.
  Hydrogen sulfide <=> S-Sulfanylglutathione. Hydrogen sulfide + Glutathione + Quinone <=> S-Sulfanylglutathione + Hydroquinone (R11929, EC 1.8.5.8). Catalysed by eukaryotic sulfide quinone oxidoreductase: CCM_03171, CCM_04152.
  Methanol <=> Formaldehyde. Methanol + Oxygen <=> Formaldehyde + Hydrogen peroxide (R00608, EC 1.1.3.13). Catalysed by alcohol oxidase: CCM_09512.
  Thiosulfate <=> Sulfite. Thiosulfate + Cyanide ion <=> Sulfite + Thiocyanate (R01931, EC 2.8.1.1). Catalysed by thiosulfate/3-mercaptopyruvate sulfurtransferase: CCM_04151, CCM_05523.
  D-Glucose 1-phosphate <=> UDP-glucose. UTP + D-Glucose 1-phosphate <=> Diphosphate + UDP-glucose (R00289, EC 2.7.7.9). Catalysed by UTP--glucose-1-phosphate uridylyltransferase: CCM_06235.
  UDP-glucose <=> UDP-glucuronate. UDP-glucose + H2O + 2 NAD+ <=> UDP-glucuronate + 2 NADH + 2 H+ (R00286, EC 1.1.1.22). Catalysed by UDPglucose 6-dehydrogenase: CCM_01686.
  O-Phospho-L-serine <=> L-Serine. O-Phospho-L-serine + H2O <=> L-Serine + Orthophosphate (R00582, EC 3.1.3.3). Catalysed by phosphoserine phosphatase: CCM_00954.
  Ethanol <=> Acetaldehyde. Ethanol + NADP+ <=> Acetaldehyde + NADPH + H+ (R00746, EC 1.1.1.2). Catalysed by alcohol dehydrogenase (NADP+): CCM_02761, CCM_06364, CCM_07382.
  Ethanol <=> Acetaldehyde. Ethanol + NAD+ <=> Acetaldehyde + NADH + H+ (R00754, EC 1.1.1.1). Catalysed by S-(hydroxymethyl)glutathione dehydrogenase / alcohol dehydrogenase: CCM_09050; alcohol dehydrogenase, propanol-preferring: CCM_00451, CCM_02484, CCM_07377.
  D-Fructose <=> D-Fructose 1-phosphate. ATP + D-Fructose <=> ADP + D-Fructose 1-phosphate (R00866, EC 2.7.1.3). Catalysed by ketohexokinase: CCM_05591.
  D-Fructose 1-phosphate <=> Glycerone phosphate. D-Fructose 1-phosphate <=> Glycerone phosphate + D-Glyceraldehyde (R02568, EC 4.1.2.13). Catalysed by fructose-bisphosphate aldolase, class II: CCM_00743, CCM_06361, CCM_08255.
  alpha-D-Glucose <=> beta-D-Glucose (R01602, EC 5.1.3.3). Catalysed by aldose 1-epimerase: CCM_01020, CCM_05186.
  D-Glucono-1,5-lactone <=> D-Gluconic acid. D-Glucono-1,5-lactone + H2O <=> D-Gluconic acid (R01519, EC 3.1.1.17). Catalysed by gluconolactonase: CCM_06360.
  beta-D-Glucose <=> beta-D-Glucose 6-phosphate. ATP + beta-D-Glucose <=> ADP + beta-D-Glucose 6-phosphate (R01600, EC 2.7.1.1). Catalysed by hexokinase: CCM_03320, CCM_04625, CCM_06280, CCM_08316.
  alpha-D-Glucose <=> alpha-D-Glucose 6-phosphate. ATP + alpha-D-Glucose <=> ADP + alpha-D-Glucose 6-phosphate (R01786, EC 2.7.1.1). Catalysed by hexokinase: CCM_03320, CCM_04625, CCM_06280, CCM_08316.
  D-Glucose 1-phosphate <=> alpha-D-Glucose 6-phosphate (R00959, EC 5.4.2.2). Catalysed by phosphoglucomutase: CCM_02278.
  myo-Inositol <=> 2,4,6/3,5-Pentahydroxycyclohexanone. myo-Inositol + NAD+ <=> 2,4,6/3,5-Pentahydroxycyclohexanone + NADH + H+ (R01183, EC 1.1.1.18). Catalysed by myo-inositol 2-dehydrogenase / D-chiro-inositol 1-dehydrogenase: CCM_03114.
  Pyridoxine <=> Pyridoxal. Pyridoxine + NADP+ <=> Pyridoxal + NADPH + H+ (R01708, EC 1.1.1.65). Catalysed by pyridoxine 4-dehydrogenase: CCM_02321.
  Pyridoxamine <=> Pyridoxal. Pyridoxamine + H2O + Oxygen <=> Pyridoxal + Ammonia + Hydrogen peroxide (R01710, EC 1.4.3.5). Catalysed by pyridoxamine 5'-phosphate oxidase: CCM_03012, CCM_04235.
  Pyridoxine <=> Pyridoxal. Pyridoxine + Oxygen <=> Pyridoxal + Hydrogen peroxide (R01711, EC 1.4.3.5). Catalysed by pyridoxamine 5'-phosphate oxidase: CCM_03012, CCM_04235.
  L-Homoserine <=> O-Phospho-L-homoserine. ATP + L-Homoserine <=> ADP + O-Phospho-L-homoserine (R01771, EC 2.7.1.39). Catalysed by homoserine kinase: CCM_09223.
  O-Phospho-L-homoserine <=> L-Threonine. O-Phospho-L-homoserine + H2O <=> L-Threonine + Orthophosphate (R01466, EC 4.2.3.1). Catalysed by threonine synthase: CCM_08537.
  L-Threonine <=> Glycine. L-Threonine <=> Glycine + Acetaldehyde (R00751, EC 4.1.2.48). Catalysed by threonine aldolase: CCM_08747, CCM_09574.
  L-Homoserine <=> L-Aspartate 4-semialdehyde. L-Homoserine + NAD+ <=> L-Aspartate 4-semialdehyde + NADH + H+ (R01773, EC 1.1.1.3). Catalysed by homoserine dehydrogenase: CCM_00332.
  L-Homoserine <=> L-Aspartate 4-semialdehyde. L-Homoserine + NADP+ <=> L-Aspartate 4-semialdehyde + NADPH + H+ (R01775, EC 1.1.1.3). Catalysed by homoserine dehydrogenase: CCM_00332.
  L-Homoserine <=> O-Succinyl-L-homoserine. Succinyl-CoA + L-Homoserine <=> CoA + O-Succinyl-L-homoserine (R01777, EC 2.3.1.46). Catalysed by homoserine O-acetyltransferase/O-succinyltransferase: CCM_09306.
  Digalacturonate <=> D-Galacturonate. Digalacturonate + H2O <=> 2 D-Galacturonate (R07413, EC 3.2.1.67). Catalysed by galacturan 1,4-alpha-galacturonidase: CCM_08599.
  (S)-Lactate <=> Pyruvate. (S)-Lactate + NAD+ <=> Pyruvate + NADH + H+ (R00703, EC 1.1.1.27). Catalysed by L-lactate dehydrogenase: CCM_08025.
  L-Rhamnofuranose <=> L-Rhamnono-1,4-lactone. L-Rhamnofuranose + NAD+ <=> L-Rhamnono-1,4-lactone + NADH + H+ (R03942, EC 1.1.1.173). Catalysed by L-rhamnose 1-dehydrogenase: CCM_06363.
  L-Rhamnono-1,4-lactone <=> L-Rhamnonate. L-Rhamnono-1,4-lactone + H2O <=> L-Rhamnonate (R03772, EC 3.1.1.65). Catalysed by L-rhamnono-1,4-lactonase: CCM_02003.
  3-Hydroxyphenylacetate <=> Homogentisate. 3-Hydroxyphenylacetate + Oxygen + NADPH + H+ <=> Homogentisate + NADP+ + H2O (R02517, EC 1.14.13.63). Catalysed by 3-hydroxyphenylacetate 6-hydroxylase: CCM_02612, CCM_07933.
  Cyclohexanone <=> epsilon-Caprolactone. Cyclohexanone + Oxygen + NADPH + H+ <=> epsilon-Caprolactone + NADP+ + H2O (R02231, EC 1.14.13.22). Catalysed by cyclohexanone monooxygenase: CCM_02795.
  epsilon-Caprolactone <=> 6-Hydroxyhexanoic acid. epsilon-Caprolactone + H2O <=> 6-Hydroxyhexanoic acid (R03751, EC 3.1.1.17). Catalysed by gluconolactonase: CCM_06360.
  6-Hydroxyhexanoic acid <=> Adipate semialdehyde. 6-Hydroxyhexanoic acid + NADP+ <=> Adipate semialdehyde + NADPH + H+ (R05231, EC 1.1.1.2). Catalysed by alcohol dehydrogenase (NADP+): CCM_02761, CCM_06364, CCM_07382.
  4-Nitrophenyl phosphate <=> 4-Nitrophenol. 4-Nitrophenyl phosphate + H2O <=> 4-Nitrophenol + Orthophosphate (R03024, EC 3.1.3.41). Catalysed by 4-nitrophenyl phosphatase: CCM_01841.
  2-Hydroxycyclohexan-1-one <=> 1-Oxa-2-oxo-3-hydroxycycloheptane. NADPH + 2-Hydroxycyclohexan-1-one + H+ + Oxygen <=> NADP+ + 1-Oxa-2-oxo-3-hydroxycycloheptane + H2O (R06622, EC 1.14.13.22). Catalysed by cyclohexanone monooxygenase: CCM_02795.
  3-Carboxy-2,5-dihydro-5-oxofuran-2-acetate <=> 3-Carboxy-cis,cis-muconate (R03308, EC 5.5.1.5). Catalysed by carboxy-cis,cis-muconate cyclase: CCM_05099.
  D-Allose 6-phosphate <=> D-Allulose 6-phosphate (R09030, EC 5.3.1.6). Catalysed by ribose 5-phosphate isomerase B: CCM_01641, CCM_08256.
  3-Hydroxy-3-(4-methylpent-3-en-1-yl)glutaryl-CoA <=> 7-Methyl-3-oxo-6-octenoyl-CoA. 3-Hydroxy-3-(4-methylpent-3-en-1-yl)glutaryl-CoA <=> 7-Methyl-3-oxo-6-octenoyl-CoA + Acetate (R08090, EC 4.1.3.4). Catalysed by hydroxymethylglutaryl-CoA lyase: CCM_05188.
  O-Phospho-L-serine <=> 3-Phosphonooxypyruvate. O-Phospho-L-serine + 2-Oxoglutarate <=> 3-Phosphonooxypyruvate + L-Glutamate (R04173, EC 2.6.1.52). Catalysed by phosphoserine aminotransferase: CCM_07814.
  Parathion <=> Paraoxon. Parathion + [Reduced NADPH---hemoprotein reductase] + Oxygen <=> Paraoxon + [Oxidized NADPH---hemoprotein reductase] + Sulfur + H2O (R05259, EC 1.14.14.1). Catalysed by cytochrome P450 / NADPH-cytochrome P450 reductase: CCM_02979.
  Chloroacetaldehyde <=> Chloroacetic acid. Chloroacetaldehyde + NAD+ + H2O <=> Chloroacetic acid + NADH + H+ (R05286, EC 1.2.1.3). Catalysed by aldehyde dehydrogenase (NAD+): CCM_05126, CCM_08195, CCM_08475.
  trans-3-Chloro-2-propene-1-ol <=> trans-3-Chloroallyl aldehyde. trans-3-Chloro-2-propene-1-ol + NAD+ <=> trans-3-Chloroallyl aldehyde + NADH + H+ (R05233, EC 1.1.1.1). Catalysed by S-(hydroxymethyl)glutathione dehydrogenase / alcohol dehydrogenase: CCM_09050; alcohol dehydrogenase, propanol-preferring: CCM_00451, CCM_02484, CCM_07377.
  trans-3-Chloroallyl aldehyde <=> trans-3-Chloroacrylic acid. trans-3-Chloroallyl aldehyde + H2O <=> trans-3-Chloroacrylic acid + 2 H+ (R05237, EC 1.2.1.3). Catalysed by aldehyde dehydrogenase (NAD+): CCM_05126, CCM_08195, CCM_08475.
  cis-3-Chloro-2-propene-1-ol <=> cis-3-Chloroallyl aldehyde. cis-3-Chloro-2-propene-1-ol + NAD+ <=> cis-3-Chloroallyl aldehyde + NADH + H+ (R05234, EC 1.1.1.1). Catalysed by S-(hydroxymethyl)glutathione dehydrogenase / alcohol dehydrogenase: CCM_09050; alcohol dehydrogenase, propanol-preferring: CCM_00451, CCM_02484, CCM_07377.
  cis-3-Chloroallyl aldehyde <=> cis-3-Chloroacrylic acid. cis-3-Chloroallyl aldehyde + H2O <=> cis-3-Chloroacrylic acid + 2 H+ (R05238, EC 1.2.1.3). Catalysed by aldehyde dehydrogenase (NAD+): CCM_05126, CCM_08195, CCM_08475.
  1-Hydroxymethylnaphthalene <=> 1-Naphthaldehyde. 1-Hydroxymethylnaphthalene + NAD+ <=> 1-Naphthaldehyde + NADH + H+ (R06917, EC 1.1.1.1). Catalysed by S-(hydroxymethyl)glutathione dehydrogenase / alcohol dehydrogenase: CCM_09050; alcohol dehydrogenase, propanol-preferring: CCM_00451, CCM_02484, CCM_07377.
  (2-Naphthyl)methanol <=> 2-Naphthaldehyde. (2-Naphthyl)methanol + NAD+ <=> 2-Naphthaldehyde + NADH + H+ (R06927, EC 1.1.1.1). Catalysed by S-(hydroxymethyl)glutathione dehydrogenase / alcohol dehydrogenase: CCM_09050; alcohol dehydrogenase, propanol-preferring: CCM_00451, CCM_02484, CCM_07377.
  2-Phenylacetamide <=> Phenylacetic acid. 2-Phenylacetamide + H2O <=> Phenylacetic acid + Ammonia (R02540, EC 3.5.1.4). Catalysed by amidase: CCM_00480, CCM_01319, CCM_01432, CCM_01700, CCM_01973, CCM_02581, CCM_02618, CCM_03629, CCM_06767, CCM_07350, CCM_08353, CCM_08921, CCM_09375, CCM_09530.
  Phenylacetonitrile <=> Phenylacetic acid. Phenylacetonitrile + 2 H2O <=> Phenylacetic acid + Ammonia (R07855, EC 3.5.5.1). Catalysed by nitrilase: CCM_02131, CCM_09207.
  Benzonitrile <=> Benzoate. Benzonitrile + 2 H2O <=> Benzoate + Ammonia (R05591, EC 3.5.5.1). Catalysed by nitrilase: CCM_02131, CCM_09207.
  Benzamide <=> Benzoate. Benzamide + H2O <=> Benzoate + Ammonia (R05590, EC 3.5.1.4). Catalysed by amidase: CCM_00480, CCM_01319, CCM_01432, CCM_01700, CCM_01973, CCM_02581, CCM_02618, CCM_03629, CCM_06767, CCM_07350, CCM_08353, CCM_08921, CCM_09375, CCM_09530.
  1D-chiro-Inositol <=> 1-Keto-D-chiro-inositol. 1D-chiro-Inositol + NAD+ <=> 1-Keto-D-chiro-inositol + NADH + H+ (R09951, EC 1.1.1.369). Catalysed by myo-inositol 2-dehydrogenase / D-chiro-inositol 1-dehydrogenase: CCM_03114.
  L-Rhamnose <=> L-Rhamnono-1,4-lactone. L-Rhamnose + NADP+ <=> L-Rhamnono-1,4-lactone + NADPH + H+ (R10788, EC 1.1.1.377, 1.1.1.378). Catalysed by L-rhamnose 1-dehydrogenase: CCM_06363.
  L-Rhamnose <=> L-Rhamnono-1,4-lactone. L-Rhamnose + NAD+ <=> L-Rhamnono-1,4-lactone + NADH + H+ (R10995, EC 1.1.1.378). Catalysed by L-rhamnose 1-dehydrogenase: CCM_06363.
  Guanidine <=> Carboxyguanidine. ATP + Guanidine + HCO3- <=> ADP + Orthophosphate + Carboxyguanidine (R13626, EC 6.3.4.26). Catalysed by urea/guanidine carboxylase: CCM_01972.

## Other genes on the map
  CCM_01386: alpha-methylacyl-CoA racemase [K01796; EC 5.1.99.4]

## Modules complete in this genome
  Pentose phosphate pathway (Pentose phosphate cycle) (M00004)
  Pentose phosphate pathway, oxidative phase, glucose-6P => ribulose-5P (M00006)
  Pentose phosphate pathway, non-oxidative phase, fructose-6P => ribose-5P (M00007)
  Assimilatory sulfate reduction, sulfate => H2S (M00176)
  Galacturonate degradation, fungi, galacturonate => glycerol (M00630)
